Xylan Metabolism in an organism or community that the file does not name
Subsystem of R_intestinalis (behzadk/ParaGEM), a genome-scale metabolic model of an organism or community that the file does not name. It holds 4 reactions and 3 genes.
The model file names no subsystems; reactions are grouped by the subsystem or pathway that their identifiers have in BiGG, VMH, KEGG or MetaCyc, so a group may be only a fragment of its pathway.

reaction | equation | compartment | EC | gene rule | PMID
Xylanase (endo-acting) (extracellular) | H2O + Xylan (12 backbone units, 3 glcur side chain) => Xylan (4 backbone units, 1 glcur side chain) + Xylan (8 backbone units, 2 glcur side chain) | extracellular space | - | EEV01588_1 | -
Xylanase (endo-acting) (extracellular) | H2O + Xylan (8 backbone units, 2 glcur side chain) => 2 Xylan (4 backbone units, 1 glcur side chain) | extracellular space | - | EEV01588_1 | -
Exo-xylosidase | 2 H2O + Xylotriose <=> 3 D-Xylose | cytosol | - | EEU99983_1 or EEV01291_1 | -
Exo-xylosidase | H2O + Xylobiose <=> 2 D-Xylose | cytosol | - | EEU99983_1 or EEV01291_1 | -